Model_iCZ946 (Fabian11lrg/CobraPy-Model-Photosynthesis): Glycine, serine and threonine metabolism;Cysteine and methionine metabolism
Organism: an organism or community that the file does not name
3 reactions and 1 gene.

reaction | equation | compartment | EC | gene rule | PMID
L-serine hydro-lyase; Cystathionine beta-synthase | L-Homocysteine + L-Serine => L-Cystathionine + H2O | chloroplast | 4.2.1.22 | maker_Scaffold_732-augustus-gene-0.46 | -
L-cystathionine cysteine-lyase | L-Cystathionine + H2O => 2-Oxobutanoate + L-Cysteine + Ammonium | chloroplast | 4.4.1.1 | maker_Scaffold_732-augustus-gene-0.46 | -
L-serine hydro-lyase | H+ + Hydrogen sulfide + L-Serine => L-Cysteine + H2O | chloroplast | 4.2.1.22 | maker_Scaffold_732-augustus-gene-0.46 | -